Lactobacillus plantarum 16 (Tjmoutinho/Lactobacillus): Geraniol degradation
Organism: Lactiplantibacillus plantarum 16
4 reactions and 2 genes.
The model file names no subsystems; reactions are grouped by the subsystem or pathway that their identifiers have in BiGG, VMH, KEGG or MetaCyc, so a group may be only a fragment of its pathway.

reaction | equation | compartment | EC | gene rule | PMID
rxn07875_c: rxn07875 | H2O + NAD + Geranial ⇌ NADH + 2 H+ + Geranic acid | cytosol | 1.2.1.-, 1.2.1.86 | 1327988_._3_._peg_._2100 | -
rxn07879_c: 3-hydroxy-3-(4-methylpent-3-en-1-yl)glutaryl-CoA acetate-lyase (7-methyl-3-oxooct-6-enoyl-CoA-forming) | 3-Hydroxy-3-(4-methylpent-3-en-1-yl)glutaryl-CoA ⇌ Acetate + 7-Methyl-3-oxo-6-octenoyl-CoA | cytosol | 4.1.3.26, 4.1.3.4 | 1327988_._3_._peg_._2860 | -
rxn07876_c: rxn07876 | H2O + NAD + (R)-(+)-Citronellal ⇌ NADH + 2 H+ + Citronellate | cytosol | 1.2.1.- | 1327988_._3_._peg_._2100 | -
rxn07885_c: rxn07885 | H2O + NAD + (S)-(-)-Citronellal ⇌ NADH + 2 H+ + Citronellate | cytosol | 1.2.1.- | 1327988_._3_._peg_._2100 | -

Genes: 1327988_._3_._peg_._2100, 1327988_._3_._peg_._2860